Genome-scale model of Yarrowia lipolytica W29 (yhong075-sketch/iyali26_gem), a genome-scale metabolic model of Yarrowia lipolytica: subsystems with one or two reactions

1. ATPase, cytosolic, EC 3.6.1.5, 7.1.2.1
   H2O [cytoplasm] + ATP [cytoplasm] + H+_p+1 [cytoplasm] => phosphate [cytoplasm] + ADP [cytoplasm] + H+_p+1 [extracellular]
   Genes: YALI1_B28659g
Subsystem: Maintenance

1. diphthine synthase, EC 2.1.1.98, 2.1.1.314
   S-adenosyl-L-methionine + 2-(3-amino-3-carboxypropyl)-L-histidine => S-adenosyl-L-homocysteine + 2-[3-carboxy-3-(methylammonio)propyl]-L-histidine  (cytoplasm)
   Genes: COBRAProtein286
Subsystem: Diphtamide biosynthesis

1. itaconate-CoA ligase (ADP-forming), EC 6.2.1.5
   ATP + CoA + itaconate <=> phosphate + ADP + itaconyl-CoA  (mitochondria)
   Genes: YALI1_D05873g and COBRAProtein458
Subsystem: C5-branched dibasic acid metabolism

1. methionine synthase, EC 2.1.1.13
   5-methyltetrahydrofolate + L-homocysteine => L-methionine + THF  (cytoplasm)
   Genes: COBRAProtein64
Subsystem: Cysteine and methionine metabolism, one carbon pool by folate

1. sedoheptulose 1,7-bisphosphate D-glyceraldehyde-3-phosphate-lyase, EC 4.1.2.13, 4.1.2.-
   sedoheptulose 1,7-bisphosphate <=> D-erythrose 4-phosphate + dihydroxyacetone phosphate + 2 H+_p+1  (cytoplasm)
   Genes: COBRAProtein267
Subsystem: Carbon metabolism

1. taurine dioxygenase, EC 1.14.11.17
   2-oxoglutarate + oxygen + taurine + H+_p+1 => CO2 + succinate + sulphite + aminoacetaldehyde  (cytoplasm)
   Genes: YALI1_F30034g
Subsystem: Taurine and hypotaurine metabolism

1. all-trans-nonaprenyl-diphosphate synthase (four-IPP lump), EC 2.5.1.-, 2.5.1.85
   4 isopentenyl diphosphate + pentaprenyl diphosphate => 4 diphosphate + nonaprenyl diphosphate  (mitochondria)
   Genes: COBRAProtein644
Subsystem: Polyprenyl biosynthesis

1. V-ATPase, Golgi
   2 H+_p+1 [cytoplasm] + H2O [cytoplasm] + ATP [cytoplasm] => phosphate [cytoplasm] + ADP [cytoplasm] + 2 H+_p+1 [Golgi apparatus]
   Genes: (COBRAProtein664 and COBRAProtein668 and YALI1_D00581g and COBRAProtein666 and COBRAProtein663 and YALI1_F20965g and COBRAProtein669 and YALI1_F31854g and YALI1_F21690g and YALI1_E37063g and YALI1_E32332g and COBRAProtein667) or (YALI1_F38820g and YALI1_F13017g)
2. V-ATPase, vacuole
   2 H+_p+1 [cytoplasm] + H2O [cytoplasm] + ATP [cytoplasm] => phosphate [cytoplasm] + ADP [cytoplasm] + 2 H+_p+1 [vacuole]
   Genes: (COBRAProtein664 and COBRAProtein668 and YALI1_D00581g and COBRAProtein666 and COBRAProtein663 and YALI1_F20965g and COBRAProtein669 and YALI1_F31854g and YALI1_F21690g and YALI1_E37063g and YALI1_E32332g and COBRAProtein667) or (YALI1_F38820g and YALI1_F13017g) Closed in the default model.
Subsystem: ATPase

1. palmitoyl-CoA desaturase (n-C16:0CoA - n-C16:1CoA), ER membrane, EC 1.14.19.1
   palmitoyl-CoA + oxygen + NADH => palmitoleoyl-CoA + 2 H2O + NAD  (endosomal membrane)
   Genes: YALI1_C07638g
2. stearoyl-CoA desaturase (n-C18:0CoA - n-C18:1CoA), ER membrane, EC 1.14.19.1
   stearoyl-CoA + oxygen + NADH => oleoyl-CoA + 2 H2O + NAD  (endosomal membrane)
   Genes: YALI1_C07638g
Subsystem: Fatty acid desaturation

1. 1-phosphatidyl-1D-myo-inositol transport, ER membrane-nucleus
   1-phosphatidyl-1D-myo-inositol [endosomal membrane] <=> 1-phosphatidyl-1D-myo-inositol [nucleus]
Subsystem: Transport, ER membrane to nucleus

1. Salicin 6-phosphate glucohydrolase, EC 3.2.1.86
   H2O + Salicin-6-phosphate + 2 H+_p+1 => D-glucose 6-phosphate + Salicyl alcohol  (cytoplasm)
Subsystem: Carbohydrate metabolism

1. L-histidine transport
   L-histidine [cytoplasm] => L-histidine [vacuole]
   Genes: YALI1_F35690g or YALI1_D29523g or YALI1_E21478g
2. L-lysine transport
   L-lysine [cytoplasm] => L-lysine [vacuole]
   Genes: YALI1_F35690g or YALI1_D29523g or YALI1_E21478g
Subsystem: Transport, vacuolar

1. UDP-N-acetyl-alpha-D-glucosamine transport
   UDP-N-acetyl-D-glucosamine [endoplasmic reticulum] <=> UDP-N-acetyl-D-glucosamine [cytoplasm]
Subsystem: Transport, Endoplasmic reticulum

1. iron (II) transport
   iron_Fe [extracellular] => iron_Fe [cytoplasm]
   Genes: YALI1_F07747g
2. Decanedioate extracellular transport
   Decanedioate [cytoplasm] => Decanedioate [extracellular]
Subsystem: Transport, Extracellular

1. nitrilase, EC 3.5.5.1
   2 H2O + Indole 3 acetonitrile => ammonium + indole-3-acetate  (cytoplasm)
   Genes: YALI1_B09367g or YALI1_F36733g
Subsystem: Nitrogen Metabolism

1. nitrilase, EC 3.5.5.1
   2 H2O + alpha_Aminopropiononitrile => ammonium + L-alanine  (cytoplasm)
   Genes: YALI1_B09367g or YALI1_F36733g
2. nitrilase, EC 3.5.5.1
   2 H2O + gamma Amino gamma cyanobutanoate => ammonium + L-glutamate  (cytoplasm)
   Genes: YALI1_B09367g or YALI1_F36733g
Subsystem: Other Amino Acid Metabolism

1. amidase, EC 3.5.1.4, 3.5.1.11
   H2O + 2 => ammonium + Phenylacetic_acid  (cytoplasm)
   Genes: COBRAProtein165
2. amidase, EC 3.5.1.4, 3.5.1.11
   H2O + Indole 3 acetamide => ammonium + indole-3-acetate  (cytoplasm)
   Genes: COBRAProtein165
Subsystem: Tyrosine Tryptophan and Phenylalanine Metabolism

1. Dodecanedioate peroxisomal transport
   Dodecanedioate [cytoplasm] => Dodecanedioate [extracellular]
2. Hexadecanedioate peroxisomal transport
   Hexadecanedioate [cytoplasm] => Hexadecanedioate [extracellular]
Subsystem: Transport, Peroxisomal

1. acetyl CoA synthetase, EC 6.2.1.1
   CoA + ATP + Acetate + H+_p+1 => acetyl-CoA + AMP + diphosphate  (peroxisome)
   Genes: YALI1_F08845g
Subsystem: Pyruvate Metabolism

1. D-Limonene synthase
   geranyl diphosphate => D-Limonene  (cytoplasm)
Subsystem: D-Limonene synthase

1. D-Limonene transport
   D-Limonene [cytoplasm] <=> D-Limonene [extracellular]
2. 3-dehydroshikimate transport
   3-dehydroshikimate [cytoplasm] <=> 3-dehydroshikimate [extracellular] + H+_p+1 [cytoplasm]
Subsystem: Transport